Folate biosynthesis in Microcystis aeruginosa PCC 9808
Subsystem of Microcystis_aeruginosa_PCC_9808_net_KBase_model (jackmeersman/ComputationalBiologyResearch), a genome-scale metabolic model of Microcystis aeruginosa PCC 9808. It holds 16 reactions and 20 genes.
The model file names no subsystems; reactions are grouped by the subsystem or pathway that their identifiers have in BiGG, VMH, KEGG or MetaCyc, so a group may be only a fragment of its pathway.

1. Tetrahydrobiopterin:NADP+ oxidoreductase (rxn01324_c0), EC 1.1.1.153
   NADP + Tetrahydrobiopterin <-> NADPH + H+ + 6-Lactoyl-5,6,7,8-tetrahydropterin  (cytosol_0)
   Genes: ((kb|g.24955.CDS.1846)) or ((kb|g.24955.CDS.1846))

2. 6-Lactoyl-5,6,7,8-tetrahydropterin:NADP+ 2'-oxidoreductase (rxn02985_c0), EC 1.1.1.153, 1.1.1.220
   NADP + 6-Lactoyl-5,6,7,8-tetrahydropterin <-> NADPH + H+ + 6-Pyruvoyltetrahydropterin  (cytosol_0)
   Genes: ((kb|g.24955.CDS.1846)) or ((kb|g.24955.CDS.1846))

3. 2 amino 4 hydroxy 6 erythro 1 2 3 trihydroxypropyl dihydropteridine triphosphate lyase (rxn02986_c0), EC 4.2.3.12
   7,8-Dihydroneopterin 3'-triphosphate <-> Triphosphate + 6-Pyruvoyltetrahydropterin  (cytosol_0)
   Genes: kb|g.24955.CDS.3421

4. chorismate:L-glutamine aminotransferase (rxn01257_c0), EC 2.6.1.85
   L-Glutamine + Chorismate <-> L-Glutamate + ADC  (cytosol_0)
   Genes: ((kb|g.24955.CDS.4420)) or ((kb|g.24955.CDS.4420)) or ((kb|g.24955.CDS.2916))

5. 7,8-dihydropteroate:L-glutamate ligase (ADP-forming) (rxn01603_c0), EC 6.3.2.12, 6.3.2.17
   ATP + L-Glutamate + Dihydropteroate -> ADP + Phosphate + H+ + Dihydrofolate  (cytosol_0)
   Genes: (kb|g.24955.CDS.4167) and (kb|g.24955.CDS.4167)

6. Tetrahydrofolate:L-glutamate gamma-ligase (ADP-forming) (rxn00689_c0), EC 6.3.2.17
   ATP + L-Glutamate + Tetrahydrofolate -> ADP + Phosphate + H+ + THF-L-glutamate  (cytosol_0)
   Genes: (kb|g.24955.CDS.4167) and (kb|g.24955.CDS.4167)

7. 4-amino-4-deoxychorismate pyruvate-lyase (rxn03841_c0), EC 4.1.3.38
   ADC -> Pyruvate + H+ + ABEE  (cytosol_0)
   Genes: kb|g.24955.CDS.2459

8. 2 amino 4 hydroxy 6 hydroxymethyl 7 8 dihydropteridine diphosphate 4 aminobenzoate 2 amino 4 hydroxydihydropteridine 6 methenyltransferase (rxn02201_c0), EC 2.5.1.15
   ABEE + 2-Amino-4-hydroxy-6-hydroxymethyl-7-8-dihydropteridinediphosphate -> PPi + H+ + Dihydropteroate  (cytosol_0)
   Genes: kb|g.24955.CDS.1466

9. 2 amino 4 hydroxy 6 hydroxymethyl 7 8 dihydropteridine 4 aminobenzoate 2 amino 4 hydroxydihydropteridine 6 methenyltransferase (rxn02200_c0), EC 2.5.1.15
   ABEE + 6-hydroxymethyl dihydropterin <-> H2O + Dihydropteroate  (cytosol_0)
   Genes: kb|g.24955.CDS.1466

10. GTP 8 9 hydrolase (rxn00302_c0), EC 3.5.4.16
   H2O + GTP -> Formamidopyrimidine nucleoside triphosphate  (cytosol_0)
   Genes: kb|g.24955.CDS.4066 or kb|g.24955.CDS.1111

11. formamidopyrimidine nucleoside triphosphate amidohydrolase (rxn03419_c0), EC 3.5.4.16
   H2O + Formamidopyrimidine nucleoside triphosphate <-> Formate + H+ + 2,5-Diaminopyrimidine nucleoside triphosphate  (cytosol_0)
   Genes: kb|g.24955.CDS.1111 or kb|g.24955.CDS.4066

12. 2 5 Diaminopyrimidine nucleoside triphosphate mutase (rxn03421_c0), EC 3.5.4.16
   2,5-Diaminopyrimidine nucleoside triphosphate <-> 2,5-Diamino-6-(5'-triphosphoryl-3',4'-trihydroxy-2'-oxopentyl)- amino-4-oxopyrimidine  (cytosol_0)
   Genes: kb|g.24955.CDS.4066 or kb|g.24955.CDS.1111

13. 2 Amino 4 hydroxy 6 erythro 1 2 3 trihydroxypropyl dihydropteridine triphosphate hydrolase (rxn03174_c0), EC 3.5.4.16
   2,5-Diamino-6-(5'-triphosphoryl-3',4'-trihydroxy-2'-oxopentyl)- amino-4-oxopyrimidine -> H2O + 7,8-Dihydroneopterin 3'-triphosphate  (cytosol_0)
   Genes: kb|g.24955.CDS.4066 or kb|g.24955.CDS.1111

14. 2 Amino 4 hydroxy 6 erythro 1 2 3 trihydroxypropyl dihydropteridine triphosphate phosphohydrolase alkaline optimum (rxn03167_c0), EC 3.1.3.1
   3 H2O + 7,8-Dihydroneopterin 3'-triphosphate -> 3 Phosphate + 3 H+ + Dihydroneopterin  (cytosol_0)
   Genes: kb|g.24955.CDS.856 or kb|g.24955.CDS.2980 or kb|g.24955.CDS.836 or kb|g.24955.CDS.3230 or kb|g.24955.CDS.870 or kb|g.24955.CDS.4674 or kb|g.24955.CDS.234 or kb|g.24955.CDS.2127 or kb|g.24955.CDS.3693

15. 2 amino 4 hydroxy 6 D erythro 1 2 3 trihydroxypropyl 7 8 dihydropteridine glycolaldehyde lyase (rxn02504_c0), EC 4.1.2.25
   Dihydroneopterin <-> Glycolaldehyde + 6-hydroxymethyl dihydropterin  (cytosol_0)
   Genes: kb|g.24955.CDS.1865

16. ATP 2 amino 4 hydroxy 6 hydroxymethyl 7 8 dihydropteridine 6 pyrophosphotransferase (rxn02503_c0), EC 2.7.6.3
   ATP + 6-hydroxymethyl dihydropterin <-> AMP + H+ + 2-Amino-4-hydroxy-6-hydroxymethyl-7-8-dihydropteridinediphosphate  (cytosol_0)
   Genes: kb|g.24955.CDS.3479